Pyruvate metabolism in Campylobacter jejuni subsp jejuni P854
Subsystem of AGORA2 Campylobacter jejuni subsp jejuni P854, a genome-scale metabolic model of Campylobacter jejuni subsp jejuni P854, version 2.01. It holds 13 reactions and 17 genes.

1. Acetyl-CoA:carbon-dioxide ligase (ADP-forming), EC 6.4.1.2
   Acetyl-CoA + Carboxybiotin-carboxyl-carrier protein -> Holocarboxylase (biotin covalent bound to Lys residue of apoC) + Malonyl-CoA  (cytosol)
   Genes: IB90_RS07805 and IB90_RS00530

2. acetate kinase, EC 2.7.2.1
   Acetate + ATP <-> Acetyl phosphate + ADP  (cytosol)
   Genes: IB90_RS05090 or WP_044261183.1

3. phosphotransacetylase, EC 2.3.1.8
   Acetyl-CoA + phosphate <-> Acetyl phosphate + CoA  (cytosol)
   Genes: IB90_RS05095 or WP_044261310.1

4. (R)-Acetoin racemase
   (R)-Acetoin <-> (S)-Acetoin  (cytosol)
   Genes: WP_002859889.1 or IB90_RS07775

5. (S)-alpha-hydroxyglutarate dehydrogenase
   NAD+ + (S)-2-Hydroxyglutarate <-> 2-Oxoglutarate + H+ + NADH  (cytosol)
   Genes: WP_004316396.1

6. alcohol dehydrogenase (glycerol), EC 1.1.1.1
   D-Glyceraldehyde + H+ + NADH <-> Glycerol + NAD+  (cytosol)
   Genes: IB90_RS00780 or WP_002841626.1 or WP_044260283.1

7. D-Lactate Dehydrogenase, EC 1.1.1.28
   D-lactate + NAD+ <-> H+ + NADH + Pyruvate  (cytosol)

8. 2-aceto-2-hydroxybutanoate synthase, EC 2.2.1.6
   2-Oxobutanoate + H+ + Pyruvate -> (S)-2-Aceto-2-hydroxybutanoate + CO2  (cytosol)
   Genes: WP_002867695.1

9. Pyruvate-flavodoxin oxidoreductase (EC 1.2.7.-), EC 1.2.7.1
   Acetyl-CoA + CO2 + Reduced ferredoxin <-> CoA + Oxidized ferredoxin + H+ + Pyruvate  (cytosol)
   Genes: IB90_RS01130

10. L-Lactate dehydrogenase, irreversible
   2 Ferricytochrome c + L-lactate -> 2 Ferrocytochrome C + 2 H+ + Pyruvate  (cytosol)
   Genes: WP_002884440.1 or IB90_RS03870

11. L-Lactate dehydrogenase (ubiquinone), EC 1.1.2.3
   L-lactate + Ubiquinone-8 -> Pyruvate + Ubiquinol-8  (cytosol)
   Genes: IB90_RS03870 or WP_002884440.1

12. L-Lactate dehydrogenase (menaquinone), EC 1.1.2.3
   L-lactate + Menaquinone 8 -> Menaquinol 8 + Pyruvate  (cytosol)
   Genes: IB90_RS03870 or WP_002884440.1

13. Malic Enzyme (NADP), EC 1.1.1.40
   L-malate + NADP+ -> CO2 + NADPH + Pyruvate  (cytosol)
   Genes: IB90_RS09525